SRR9220042.asm1 (Gibbons-Lab/2021_microbiome_course_data): Murein Biosynthesis
Organism: an organism or community that the file does not name
16 reactions and 20 genes.
The model file names no subsystems; reactions are grouped by the subsystem or pathway that their identifiers have in BiGG, VMH, KEGG or MetaCyc, so a group may be only a fragment of its pathway.

- N-Acetyl-D-mannosamine + H2O + Phosphoenolpyruvate ⇌ N-Acetylneuraminate + Phosphate in the cytosol. N-Acetylneuraminate pyruvate-lyase (EC 2.5.1.56), encoded by k141_29_23.
- 2 Undecaprenyl-diphospho-N-acetylmuramoyl-(N-acetylglucosamine)-L-ala-D-glu-meso-2,6-diaminopimeloyl-D-ala-D-ala [cytosol] → 2 H+ [cytosol] + Two linked disacharide pentapeptide murein units (uncrosslinked, middle of chain) [periplasm] + 2 Undecaprenyl diphosphate [cytosol]. Murein polymerizing transglycosylase, encoded by k141_135_66 or k141_189_77 or k141_301_53 or k141_31_16 or (k141_135_66 and k141_234_76) or (k141_234_76 and k141_301_53) or (k141_234_76 and k141_31_16) or (k141_135_66 and k141_189_82 and k141_234_76) or (k141_189_82 and k141_234_76 and k141_301_53) or (k141_189_82 and k141_234_76 and k141_31_16) or (k141_189_82 and k141_234_76 and k141_43_15).
- Two linked disacharide pentapeptide murein units (uncrosslinked, middle of chain) → D-Alanine + Two disacharide linked murein units, pentapeptide crosslinked tetrapeptide (A2pm->D-ala) (middle of chain) in the periplasm. Murein crosslinking transpeptidase 1A:(A2pm->D-ala) (periplasm), encoded by k141_189_77 or k141_288_6 or k141_301_53 or k141_31_16 or (k141_189_77 and k141_288_6 and k141_301_53) or (k141_189_77 and k141_288_6 and k141_31_16).
- H2O + Two disacharide linked murein units, pentapeptide crosslinked tetrapeptide (A2pm->D-ala) (middle of chain) → D-Alanine + Two disacharide linked murein units, tetrapeptide corsslinked tetrapeptide (A2pm->D-ala) (middle of chain) in the periplasm. Murein D,D-carboxypeptidase (murein5px4p) (periplasm) (EC 3.4.16.4), encoded by k141_131_80 or k141_168_27 or k141_288_3 or k141_296_27 or k141_311_131 or k141_43_41.
- H2O + Two disacharide linked murein units, pentapeptide crosslinked tetrapeptide (A2pm->D-ala) (middle of chain) → D-Alanyl-D-alanine + Two disacharide linked murein units, tripeptide crosslinked tetrapeptide (A2pm->D-ala) (middle of chain) in the periplasm. Murein L,D-carboxypeptidase (murein5px4p) (periplasm) (EC 3.4.17.13), encoded by k141_17_17 or k141_234_31 or k141_311_106 or k141_78_18 or k141_9_5.
- Two linked disacharide pentapeptide murein units (uncrosslinked, middle of chain) → D-Alanyl-D-alanine + Two disacharide linked murein units, pentapeptide corsslinked tripeptide (A2pm->A2pm) (middle of chain) in the periplasm. Murein crosslinking transpeptidase 1B:(A2pm->A2pm) (periplasm), encoded by k141_17_17 or k141_288_6 or k141_301_53 or k141_31_16 or k141_78_18.
- H2O + Two disacharide linked murein units, pentapeptide corsslinked tripeptide (A2pm->A2pm) (middle of chain) → D-Alanyl-D-alanine + Two disacharide linked murein units, tripeptide crosslinked tripeptide (A2pm->A2pm) (middle of chain) in the periplasm. Murein L,D-carboxypeptidase (murein5px3p) (periplasm) (EC 3.4.17.13), encoded by k141_17_17 or k141_234_31 or k141_311_106 or k141_78_18 or k141_9_5.
- H2O + Two linked disacharide pentapeptide murein units (uncrosslinked, middle of chain) → D-Alanine + Two linked disacharide pentapeptide and tetrapeptide murein units (uncrosslinked, middle of chain) in the periplasm. Murein D,D-carboxypeptidase (murein5p5p) (periplasm) (EC 3.4.16.4), encoded by k141_131_80 or k141_168_27 or k141_288_3 or k141_296_27 or k141_311_131 or k141_43_41.
- H2O + Two linked disacharide pentapeptide and tetrapeptide murein units (uncrosslinked, middle of chain) → D-Alanine + Two linked disacharide tetrapeptide murein units (uncrosslinked, middle of chain) in the periplasm. Murein D,D-carboxypeptidase (murein5p4p) (periplasm) (EC 3.4.16.4), encoded by k141_131_80 or k141_168_27 or k141_288_3 or k141_296_27 or k141_311_131 or k141_43_41.
- H2O + Two linked disacharide tetrapeptide murein units (uncrosslinked, middle of chain) → D-Alanine + Two linked disacharide tetrapeptide and tripeptide murein units (uncrosslinked, middle of chain) in the periplasm. Murein L,D-carboxypeptidase (murein4p4p) (periplasm) (EC 3.4.17.13), encoded by k141_17_17 or k141_234_31 or k141_311_106 or k141_78_18 or k141_9_5.
- H2O + Two linked disacharide tetrapeptide and tripeptide murein units (uncrosslinked, middle of chain) → D-Alanine + Two linked disacharide tripeptide murein units (uncrosslinked, middle of chain) in the periplasm. Murein L,D-carboxypeptidase (murein4p3p) (periplasm) (EC 3.4.17.13), encoded by k141_17_17 or k141_234_31 or k141_311_106 or k141_78_18 or k141_9_5.
- H2O + Two linked disacharide pentapeptide murein units (uncrosslinked, middle of chain) → D-Alanyl-D-alanine + Two linked disacharide pentapeptide and tripeptide murein units (uncrosslinked, middle of chain) in the periplasm. Murein L,D-carboxypeptidase (murein5p5p) (periplasm) (EC 3.4.17.13), encoded by k141_17_17 or k141_234_31 or k141_311_106 or k141_78_18 or k141_9_5.
- H2O + Two linked disacharide pentapeptide and tripeptide murein units (uncrosslinked, middle of chain) → D-Alanine + Two linked disacharide tetrapeptide and tripeptide murein units (uncrosslinked, middle of chain) in the periplasm. Murein D,D-carboxypeptidase (murein5p3p) (periplasm) (EC 3.4.16.4), encoded by k141_131_80 or k141_168_27 or k141_288_3 or k141_296_27 or k141_311_131 or k141_43_41.
- Two linked disacharide pentapeptide murein units (uncrosslinked, middle of chain) [periplasm] + Undecaprenyl-diphospho-N-acetylmuramoyl-(N-acetylglucosamine)-L-ala-D-glu-meso-2,6-diaminopimeloyl-D-ala-D-ala [cytosol] → H+ [cytosol] + Three linked disacharide pentapeptide murein units (uncrosslinked, middle of chain) [periplasm] + Undecaprenyl diphosphate [cytosol]. Murein polymerizing transglycosylase 2 (three linked units), encoded by k141_135_66 or k141_301_53 or k141_31_16 or (k141_135_66 and k141_234_76) or (k141_234_76 and k141_301_53) or (k141_234_76 and k141_31_16) or (k141_135_66 and k141_189_82 and k141_234_76) or (k141_189_82 and k141_234_76 and k141_301_53) or (k141_189_82 and k141_234_76 and k141_31_16) or (k141_189_82 and k141_234_76 and k141_43_15).
- Three linked disacharide pentapeptide murein units (uncrosslinked, middle of chain) → 2 D-Alanine + Three disacharide linked murein units (pentapeptide crosslinked tetrapeptide (A2pm->D-ala) tetrapeptide corsslinked tetrapeptide (A2pm->D-ala)) (middle of chain) in the periplasm. Murein crosslinking transpeptidase 1A:(A2pm->D-ala) (periplasm), encoded by k141_189_77 or k141_288_6 or k141_301_53 or k141_31_16 or (k141_189_77 and k141_288_6 and k141_301_53) or (k141_189_77 and k141_288_6 and k141_31_16).
- H2O + Three disacharide linked murein units (pentapeptide crosslinked tetrapeptide (A2pm->D-ala) tetrapeptide corsslinked tetrapeptide (A2pm->D-ala)) (middle of chain) → D-Alanine + Three disacharide linked murein units (tetrapeptide crosslinked tetrapeptide (A2pm->D-ala) & tetrapeptide corsslinked tetrapeptide (A2pm->D-ala)) (middle of chain) in the periplasm. Murein D,D-carboxypeptidase (murein5px4px4p) (periplasm) (EC 3.4.16.4), encoded by k141_131_80 or k141_168_27 or k141_288_3 or k141_296_27 or k141_311_131 or k141_43_41.